1496.3077.PATRIC.KEGGprot.bhi (csbl/cdifficile_diet_interactions): Pantothenate and CoA biosynthesis
Organism: an organism or community that the file does not name
14 reactions and 13 genes.
The model file names no subsystems; reactions are grouped by the subsystem or pathway that their identifiers have in BiGG, VMH, KEGG or MetaCyc, so a group may be only a fragment of its pathway.
Gene identifiers with a prefix, such as cdf:CD630_01880, appear to be sequence matches in KEGG and can belong to other species.

1. (R)-Pantoate:NADP+ 2-oxidoreductase, EC 1.1.1.169
   NADP + Pantoate ⇌ NADPH + H+ + 2-Dehydropantoate  (cytosol)
   Genes: cdf:CD630_01880

2. 3-CH3-2-OXOBUTANOATE-OH-CH3-XFER-RXN, EC 2.1.2.11
   H2O + 3-Methyl-2-oxobutanoate + 5-10-Methylenetetrahydrofolate ⇌ 2-Dehydropantoate + Tetrahydrofolate  (cytosol)
   Genes: cdf:CD630_15130 or cdc:CD196_1385

3. ATP:pantothenate 4'-phosphotransferase, EC 2.7.1.33, 2.7.1.34
   Pantetheine + ATP ⇌ Phosphopantetheine + ADP + H+  (cytosol)
   Genes: cdc:CD196_3346

4. Pantetheine-Phosphate Adenylyltransferase, EC 2.7.7.3
   Phosphopantetheine + ATP → Dephospho-CoA + PPi  (cytosol)
   Genes: cdf:CD630_25580

5. Dephospho-Coa Kinase, EC 2.7.1.24
   ATP + Dephospho-CoA → ADP + CoA + H+  (cytosol)
   Genes: cdc:CD196_0987 or svi:Svir_25920

6. ATP:pantothenate 4'-phosphotransferase, EC 2.7.1.33
   N-Pantothenoylcysteine + ATP ⇌ (R)-4'-Phosphopantothenoyl-L-cysteine + ADP + H+  (cytosol)
   Genes: cdc:CD196_3346

7. N-[(R)-4'-Phosphopantothenoyl]-L-cysteine carboxy-lyase, EC 4.1.1.36
   (R)-4'-Phosphopantothenoyl-L-cysteine + H+ → CO2 + Phosphopantetheine  (cytosol)
   Genes: gac:GACE_1883 or cdf:CD630_25870

8. Acetolactate Synthase, EC 2.2.1.6
   2 Pyruvate + H+ → CO2 + ALCTT  (cytosol)
   Genes: cdf:CD630_15660

9. 2,3-Dihydroxy-3-Methylbutanoate:Nadp+ Oxidoreductase (Isomerizing), EC 1.1.1.86
   NADPH + ALCTT + H+ ⇌ NADP + 2,3-Dihydroxy-isovalerate  (cytosol)
   Genes: cdc:CD196_1436

10. 2,3-Dihydroxy-3-methylbutanoate hydro-lyase, EC 4.2.1.9
   2,3-Dihydroxy-isovalerate → H2O + 3-Methyl-2-oxobutanoate  (cytosol)
   Genes: cdc:CD196_1884

11. CoA:apo-[acyl-carrier-protein] pantetheinephosphotransferase, EC 2.7.8.-, 2.7.8.7
   apo-ACP + CoA ⇌ Adenosine 3-5-bisphosphate + ACP  (cytosol)
   Genes: cdc:CD196_3256

12. ATP:pantothenate 4-phosphotransferase
   H2O [cytosol] + ATP [cytosol] + PAN [extracellular] → ADP [cytosol] + Phosphate [cytosol] + H+ [cytosol] + PAN [cytosol]

13. ATP:pantothenate 4'-phosphotransferase, EC 2.7.1.33
   ATP + PAN ⇌ 4-phosphopantothenate + ADP + H+  (cytosol)
   Genes: cdc:CD196_3346

14. (R)-4'-Phosphopantothenate:L-Cysteine Ligase, EC 6.3.2.5
   4-phosphopantothenate + CTP + L-Cysteine → PPi + CMP + 2 H+ + (R)-4'-Phosphopantothenoyl-L-cysteine  (cytosol)
   Genes: gac:GACE_1883 or cdf:CD630_25870